A KEGG organism pathway
Organism: Flavobacterium acetivorans (Prokaryotes > Bacteria > Bacteroidota > Flavobacterium)
Derived from the reference map by orthology, which does not show that the pathway is active here.
Only part of this genome's gene assignments is listed here.

[Reactions]
- Nitrite => Nitric oxide. Nitric oxide + H2O + Ferricytochrome c <=> Nitrite + Ferrocytochrome c + H+ (R00783, EC 1.7.2.1). Catalysed by nitrite reductase (NO-forming): nirK (LNP19_09985).
- Nitrite => Nitric oxide. Nitric oxide + H2O + Oxidized azurin <=> Nitrite + Reduced azurin + H+ (R00785, EC 1.7.2.1). Catalysed by nitrite reductase (NO-forming): nirK.

The pathway described above: Nitrogen cycle - Flavobacterium acetivorans
KEGG pathway fav01310
Class: Pathway map
